# Microbial metabolism in diverse environments - Gracilibacillus salinarum (part 1 of 2)
KEGG pathway gsm01120
Organism: Gracilibacillus salinarum (Prokaryotes > Bacteria > Bacilli > Gracilibacillus)
Derived from the reference map by orthology, which does not show that the pathway is active here.
Class: Pathway map

Ectoine biosynthesis, aspartate => ectoine (module M00033, complete in this genome)
Step 1: L-Aspartate <=> 4-Phospho-L-aspartate. ATP + L-Aspartate <=> ADP + 4-Phospho-L-aspartate (R00480, EC 2.7.2.4). Catalysed by aspartate kinase: dapG (MUN87_01600), MUN87_03375.
Step 2: 4-Phospho-L-aspartate <=> L-Aspartate 4-semialdehyde. L-Aspartate 4-semialdehyde + Orthophosphate + NADP+ <=> 4-Phospho-L-aspartate + NADPH + H+ (R02291, EC 1.2.1.11). Catalysed by aspartate-semialdehyde dehydrogenase: asd (MUN87_01595).
Step 3: L-Aspartate 4-semialdehyde <=> L-2,4-Diaminobutanoate. L-Glutamate + L-Aspartate 4-semialdehyde <=> 2-Oxoglutarate + L-2,4-Diaminobutanoate (R06977, EC 2.6.1.76). Catalysed by diaminobutyrate-2-oxoglutarate transaminase: ectB (MUN87_16085).
Step 4: L-2,4-Diaminobutanoate <=> N(gamma)-Acetyldiaminobutyrate. L-2,4-Diaminobutanoate + Acetyl-CoA <=> N(gamma)-Acetyldiaminobutyrate + CoA (R06978, EC 2.3.1.178). Catalysed by L-2,4-diaminobutyric acid acetyltransferase: ectA (MUN87_16090).
Step 5: N(gamma)-Acetyldiaminobutyrate <=> Ectoine. N(gamma)-Acetyldiaminobutyrate <=> H2O + Ectoine (R06979, EC 4.2.1.108). Catalysed by L-ectoine synthase: MUN87_13530, MUN87_16080.

Pentose phosphate pathway, oxidative phase, glucose-6P => ribulose-5P (module M00006, complete in this genome)
Step 1: beta-D-Glucose 6-phosphate <=> D-Glucono-1,5-lactone 6-phosphate. beta-D-Glucose 6-phosphate + NADP+ <=> D-Glucono-1,5-lactone 6-phosphate + NADPH + H+ (R02736, EC 1.1.1.363, 1.1.1.49). Catalysed by glucose-6-phosphate 1-dehydrogenase: zwf (MUN87_17950). Alternatively: beta-D-Glucose 6-phosphate + NAD+ <=> D-Glucono-1,5-lactone 6-phosphate + NADH + H+ (R10907, EC 1.1.1.363). Catalysed by glucose-6-phosphate 1-dehydrogenase: zwf.
Step 2: D-Glucono-1,5-lactone 6-phosphate <=> 6-Phospho-D-gluconate. D-Glucono-1,5-lactone 6-phosphate + H2O <=> 6-Phospho-D-gluconate (R02035, EC 3.1.1.31). Catalysed by 6-phosphogluconolactonase: MUN87_00345, MUN87_07400.
Step 3: 6-Phospho-D-gluconate <=> D-Ribulose 5-phosphate. 6-Phospho-D-gluconate + NADP+ <=> D-Ribulose 5-phosphate + CO2 + NADPH + H+ (R01528, EC 1.1.1.44). Catalysed by 6-phosphogluconate dehydrogenase: gnd (MUN87_15525), gndA (MUN87_17930). Alternatively: 6-Phospho-D-gluconate + NAD+ <=> D-Ribulose 5-phosphate + CO2 + NADH + H+ (R10221, EC 1.1.1.343). Catalysed by 6-phosphogluconate dehydrogenase: gnd, gndA.

Formaldehyde assimilation, ribulose monophosphate pathway (module M00345, complete in this genome)
Step 1: D-Ribulose 5-phosphate + Formaldehyde <=> D-arabino-Hex-3-ulose 6-phosphate (R05338, EC 4.1.2.43). Catalysed by 3-hexulose-6-phosphate synthase: hxlA (MUN87_08195).
Step 2: D-arabino-Hex-3-ulose 6-phosphate <=> D-Fructose 6-phosphate (R05339, EC 5.3.1.27). Catalysed by 6-phospho-3-hexuloisomerase: hxlB (MUN87_08190).
Step 3: D-Fructose 6-phosphate <=> D-Fructose 1,6-bisphosphate. ATP + D-Fructose 6-phosphate <=> ADP + D-Fructose 1,6-bisphosphate (R00756, EC 2.7.1.11). Catalysed by 6-phosphofructokinase 1: pfkA (MUN87_05115), MUN87_12845.
Step 4: D-Fructose 1,6-bisphosphate <=> D-Glyceraldehyde 3-phosphate. D-Fructose 1,6-bisphosphate <=> Glycerone phosphate + D-Glyceraldehyde 3-phosphate (R01068, EC 4.1.2.13). Catalysed by fructose-bisphosphate aldolase, class II: fba (MUN87_09535), MUN87_12825.

Assimilatory sulfate reduction, sulfate => H2S (module M00176, complete in this genome)
Step 1: Sulfate <=> Adenylyl sulfate. ATP + Sulfate <=> Diphosphate + Adenylyl sulfate (R00529, EC 2.7.7.4). Catalysed by bifunctional enzyme CysN/CysC: cysC (MUN87_09040); sulfate adenylyltransferase subunit 2: cysD (MUN87_09045); sulfate adenylyltransferase: sat (MUN87_11000).
Step 2: Adenylyl sulfate <=> 3'-Phosphoadenylyl sulfate. ATP + Adenylyl sulfate <=> ADP + 3'-Phosphoadenylyl sulfate (R00509, EC 2.7.1.25). Catalysed by adenylylsulfate kinase: cysC (MUN87_11005); bifunctional enzyme CysN/CysC: cysC.
Step 3: 3'-Phosphoadenylyl sulfate <=> Sulfite. Thioredoxin + 3'-Phosphoadenylyl sulfate <=> Thioredoxin disulfide + Sulfite + Adenosine 3',5'-bisphosphate (R02021, EC 1.8.4.8). Catalysed by phosphoadenosine phosphosulfate reductase: MUN87_10985.
Step 4: Sulfite <=> Hydrogen sulfide. Hydrogen sulfide + 3 NADP+ + 3 H2O <=> Sulfite + 3 NADPH + 3 H+ (R00858, EC 1.8.1.2). Catalysed by sulfite reductase (NADPH) flavoprotein alpha-component: MUN87_10990; sulfite reductase (NADPH) hemoprotein beta-component: cysI (MUN87_10995).

Assimilatory nitrate reduction, nitrate => ammonia (module M00531, complete in this genome)
Step 1: Nitrate <=> Nitrite. Nitrite + Acceptor + H2O <=> Nitrate + Reduced acceptor (R00798, EC 1.7.99.-). Catalysed by assimilatory nitrate reductase catalytic subunit: MUN87_00265.
Step 2: Nitrite <=> Ammonia. Ammonia + 3 NAD+ + 2 H2O <=> Nitrite + 3 NADH + 3 H+ (R00787, EC 1.7.1.4). Catalysed by nitrite reductase [NAD(P)H] small subunit: nirD (MUN87_00280); nitrite reductase [NAD(P)H] large subunit: nirB (MUN87_00270), nirB (MUN87_00275). Alternatively: Ammonia + 3 NADP+ + 2 H2O <=> Nitrite + 3 NADPH + 3 H+ (R00789, EC 1.7.1.4). Catalysed by nitrite reductase [NAD(P)H] small subunit: nirD; nitrite reductase [NAD(P)H] large subunit: nirB.

Phosphate acetyltransferase-acetate kinase pathway, acetyl-CoA => acetate (module M00579, complete in this genome)
Step 1: Acetyl-CoA <=> Acetyl phosphate. Acetyl-CoA + Orthophosphate <=> CoA + Acetyl phosphate (R00230, EC 2.3.1.8). Catalysed by phosphate acetyltransferase: pta (MUN87_09640).
Step 2: Acetyl phosphate <=> Acetate. ATP + Acetate <=> ADP + Acetyl phosphate (R00315, EC 2.7.2.1). Catalysed by acetate kinase: MUN87_05210.

Pentose phosphate pathway (Pentose phosphate cycle) (module M00004, partly present)
Step 1: beta-D-Glucose 6-phosphate <=> D-Glucono-1,5-lactone 6-phosphate. Reaction R02736 (zwf), as in step 1 of module M00006. Alternatively: Reaction R10907 (zwf), as in step 1 of module M00006.
Step 2: D-Glucono-1,5-lactone 6-phosphate <=> 6-Phospho-D-gluconate. Reaction R02035 (MUN87_00345, MUN87_07400), as in step 2 of module M00006.
Step 3: 6-Phospho-D-gluconate <=> D-Ribulose 5-phosphate. Reaction R01528 (gnd, gndA), as in step 3 of module M00006. Alternatively: Reaction R10221 (gnd, gndA), as in step 3 of module M00006.
Step 4: D-Ribulose 5-phosphate <=> D-Xylulose 5-phosphate (R01529, EC 5.1.3.1). Catalysed by ribulose-phosphate 3-epimerase: rpe (MUN87_01075).
Step 5: From the product of step 3: D-Ribulose 5-phosphate <=> D-Ribose 5-phosphate. D-Ribose 5-phosphate <=> D-Ribulose 5-phosphate (R01056, EC 5.3.1.6). Catalysed by ribose 5-phosphate isomerase A: rpiA (MUN87_19585); ribose 5-phosphate isomerase B: MUN87_08795, rpiB (MUN87_09465).
Step 6: D-Ribose 5-phosphate + D-Xylulose 5-phosphate <=> Sedoheptulose 7-phosphate + D-Glyceraldehyde 3-phosphate. Sedoheptulose 7-phosphate + D-Glyceraldehyde 3-phosphate <=> D-Ribose 5-phosphate + D-Xylulose 5-phosphate (R01641, EC 2.2.1.1). Catalysed by transketolase: tkt (MUN87_02060), MUN87_11970.
Step 7: Sedoheptulose 7-phosphate + D-Glyceraldehyde 3-phosphate <=> D-Erythrose 4-phosphate + D-Fructose 6-phosphate. Reaction R08575. No gene is listed for this step.
Step 8: D-Erythrose 4-phosphate + D-Xylulose 5-phosphate <=> D-Fructose 6-phosphate + D-Glyceraldehyde 3-phosphate. D-Fructose 6-phosphate + D-Glyceraldehyde 3-phosphate <=> D-Erythrose 4-phosphate + D-Xylulose 5-phosphate (R01067, EC 2.2.1.1). Catalysed by transketolase: tkt, MUN87_11970.
Step 9: D-Fructose 6-phosphate <=> alpha-D-Glucose 6-phosphate. alpha-D-Glucose 6-phosphate <=> D-Fructose 6-phosphate (R13199, EC 5.3.1.9). Catalysed by glucose-6-phosphate isomerase: MUN87_00070.
Step 10: alpha-D-Glucose 6-phosphate <=> beta-D-Glucose 6-phosphate (R02739, EC 5.3.1.9). Catalysed by glucose-6-phosphate isomerase: MUN87_00070.

Reductive pentose phosphate cycle (Calvin cycle) (module M00165, partly present)
Step 1: CO2 + D-Ribulose 1,5-bisphosphate <=> 3-Phospho-D-glycerate. Reaction R00024. No gene is listed for this step.
Step 2: 3-Phospho-D-glycerate <=> 3-Phospho-D-glyceroyl phosphate. ATP + 3-Phospho-D-glycerate <=> ADP + 3-Phospho-D-glyceroyl phosphate (R01512, EC 2.7.2.3). Catalysed by phosphoglycerate kinase: MUN87_21765.
Step 3: 3-Phospho-D-glyceroyl phosphate <=> D-Glyceraldehyde 3-phosphate. D-Glyceraldehyde 3-phosphate + Orthophosphate + NAD+ <=> 3-Phospho-D-glyceroyl phosphate + NADH + H+ (R01061, EC 1.2.1.12). Catalysed by glyceraldehyde 3-phosphate dehydrogenase (phosphorylating): gap (MUN87_21760).
Step 4: D-Glyceraldehyde 3-phosphate <=> Glycerone phosphate (R01015, EC 5.3.1.1). Catalysed by triosephosphate isomerase (TIM): tpiA (MUN87_21770).
Step 5: D-Glyceraldehyde 3-phosphate + Glycerone phosphate <=> D-Fructose 1,6-bisphosphate. Reaction R01068 (fba, MUN87_12825), as in step 4 of module M00345.
Step 6: D-Fructose 1,6-bisphosphate <=> D-Fructose 6-phosphate. D-Fructose 1,6-bisphosphate + H2O <=> D-Fructose 6-phosphate + Orthophosphate (R00762, EC 3.1.3.11). Catalysed by fructose-1,6-bisphosphatase III: MUN87_11710.
Step 7: D-Fructose 6-phosphate + D-Glyceraldehyde 3-phosphate <=> D-Erythrose 4-phosphate + D-Xylulose 5-phosphate. Reaction R01067 (tkt, MUN87_11970), as in step 8 of module M00004.
Step 8: D-Erythrose 4-phosphate + Glycerone phosphate <=> Sedoheptulose 1,7-bisphosphate. Sedoheptulose 1,7-bisphosphate <=> Glycerone phosphate + D-Erythrose 4-phosphate (R01829, EC 4.1.2.13). Catalysed by fructose-bisphosphate aldolase, class II: fba, MUN87_12825.
Step 9: From the product of step 7: D-Erythrose 4-phosphate + D-Fructose 6-phosphate <=> Sedoheptulose 7-phosphate + D-Glyceraldehyde 3-phosphate. Reaction R08575. No gene is listed for this step.
Step 10: From the product of step 8: Sedoheptulose 1,7-bisphosphate <=> Sedoheptulose 7-phosphate. Reaction R01845. No gene is listed for this step.
Step 11: Sedoheptulose 7-phosphate + D-Glyceraldehyde 3-phosphate <=> D-Ribose 5-phosphate + D-Xylulose 5-phosphate. Reaction R01641 (tkt, MUN87_11970), as in step 6 of module M00004.
Step 12: D-Ribose 5-phosphate <=> D-Ribulose 5-phosphate. Reaction R01056 (rpiA, MUN87_08795, rpiB), as in step 5 of module M00004.
Step 13: From the product of step 11: D-Xylulose 5-phosphate <=> D-Ribulose 5-phosphate. Reaction R01529 (rpe), as in step 4 of module M00004.
Step 14: D-Ribulose 5-phosphate <=> D-Ribulose 1,5-bisphosphate. Reaction R01523. No gene is listed for this step.

Semi-phosphorylative Entner-Doudoroff pathway, gluconate => glycerate-3P (module M00308, partly present)
Step 1: D-Gluconic acid <=> 2-Dehydro-3-deoxy-D-gluconate. Reaction R01538. No gene is listed for this step.
Step 2: 2-Dehydro-3-deoxy-D-gluconate <=> 2-Dehydro-3-deoxy-6-phospho-D-gluconate. ATP + 2-Dehydro-3-deoxy-D-gluconate <=> ADP + 2-Dehydro-3-deoxy-6-phospho-D-gluconate (R01541, EC 2.7.1.45). Catalysed by 2-dehydro-3-deoxygluconokinase: MUN87_10250, MUN87_16795, MUN87_21010.
Step 3: 2-Dehydro-3-deoxy-6-phospho-D-gluconate <=> D-Glyceraldehyde 3-phosphate + Pyruvate (R05605, EC 4.1.2.14). Catalysed by 2-dehydro-3-deoxyphosphogluconate aldolase / (4S)-4-hydroxy-2-oxoglutarate aldolase: MUN87_10245, MUN87_21015.
Step 4: D-Glyceraldehyde 3-phosphate <=> 3-Phospho-D-glyceroyl phosphate. Reaction R01061 (gap), as in step 3 of module M00165.
Step 5: 3-Phospho-D-glyceroyl phosphate <=> 3-Phospho-D-glycerate. Reaction R01512 (MUN87_21765), as in step 2 of module M00165.

Further reactions
- Acetyl-CoA <=> Malonyl-CoA. ATP + Acetyl-CoA + HCO3- <=> ADP + Orthophosphate + Malonyl-CoA (R00742, EC 6.4.1.2). Catalysed by acetyl-CoA carboxylase, biotin carboxylase subunit: accC (MUN87_03455); acetyl-CoA carboxylase carboxyl transferase subunit alpha: accA (MUN87_05120); acetyl-CoA carboxylase carboxyl transferase subunit beta: accD (MUN87_05125); acetyl-CoA carboxylase biotin carboxyl carrier protein: accB (MUN87_03460).
- Propenoyl-CoA <=> Propanoyl-CoA. Propanoyl-CoA + NADP+ <=> Propenoyl-CoA + NADPH + H+ (R00919, EC 1.3.1.-). Catalysed by acrylyl-CoA reductase (NADPH): MUN87_20010.
- (S)-Methylmalonyl-CoA <=> (R)-Methylmalonyl-CoA. (R)-Methylmalonyl-CoA <=> (S)-Methylmalonyl-CoA (R02765, EC 5.1.99.1). Catalysed by methylmalonyl-CoA/ethylmalonyl-CoA epimerase: MUN87_15415.
- Succinate <=> Fumarate. Quinone + Succinate <=> Hydroquinone + Fumarate (R02164, EC 1.3.5.1). Catalysed by succinate dehydrogenase flavoprotein subunit: sdhA (MUN87_04855); succinate dehydrogenase iron-sulfur subunit: sdhB (MUN87_04850); succinate dehydrogenase cytochrome b subunit: MUN87_04860.
- Fumarate <=> (S)-Malate. (S)-Malate <=> Fumarate + H2O (R01082, EC 4.2.1.2). Catalysed by fumarate hydratase, class II: fumC (MUN87_07045).
- Acetoacetyl-CoA <=> Acetyl-CoA. 2 Acetyl-CoA <=> CoA + Acetoacetyl-CoA (R00238, EC 2.3.1.9). Catalysed by acetyl-CoA C-acetyltransferase: MUN87_17745.
- Catechol <=> 2-Hydroxymuconate semialdehyde. Catechol + Oxygen <=> 2-Hydroxymuconate semialdehyde (R00816, EC 1.13.11.2). Catalysed by catechol 2,3-dioxygenase: MUN87_17270.
- 2-Hydroxymuconate <=> gamma-Oxalocrotonate (R03966, EC 5.3.2.6). Catalysed by 4-oxalocrotonate tautomerase: MUN87_09600.
- 4-Methylcatechol <=> 2-Hydroxy-5-methyl-cis,cis-muconic semialdehyde. 4-Methylcatechol + Oxygen <=> 2-Hydroxy-5-methyl-cis,cis-muconic semialdehyde (R05295, EC 1.13.11.2). Catalysed by catechol 2,3-dioxygenase: MUN87_17270.
- 2-Hydroxy-5-methyl-cis,cis-muconate <=> 2-Oxo-5-methyl-cis-muconate (R05389, EC 5.3.2.6). Catalysed by 4-oxalocrotonate tautomerase: MUN87_09600.
- Phosphoenolpyruvate <=> Oxaloacetate. Orthophosphate + Oxaloacetate <=> H2O + Phosphoenolpyruvate + CO2 (R00345, EC 4.1.1.31). Catalysed by phosphoenolpyruvate carboxylase: ppc (MUN87_20880).
- Succinate <=> Succinyl-CoA. ATP + Succinate + CoA <=> ADP + Orthophosphate + Succinyl-CoA (R00405, EC 6.2.1.5). Catalysed by succinyl-CoA synthetase alpha subunit: sucD (MUN87_01260); succinyl-CoA synthetase beta subunit: sucC (MUN87_01255).
- 2-Oxoglutarate <=> Isocitrate. Isocitrate + NADP+ <=> 2-Oxoglutarate + CO2 + NADPH + H+ (R00267, EC 1.1.1.42). Catalysed by isocitrate dehydrogenase: icd (MUN87_05085).
- Isocitrate <=> cis-Aconitate. Isocitrate <=> cis-Aconitate + H2O (R01900, EC 4.2.1.3). Catalysed by aconitate hydratase: MUN87_00355, acnA (MUN87_02090).
- cis-Aconitate <=> Citrate. Citrate <=> cis-Aconitate + H2O (R01325, EC 4.2.1.3). Catalysed by aconitate hydratase: MUN87_00355, acnA.
- (2S)-Ethylmalonyl-CoA <=> (2R)-Ethylmalonyl-CoA (R09979, EC 5.1.99.1). Catalysed by methylmalonyl-CoA/ethylmalonyl-CoA epimerase: MUN87_15415.
- Oxaloacetate + Acetyl-CoA <=> Citrate. Citrate + CoA <=> Acetyl-CoA + H2O + Oxaloacetate (R00351, EC 2.3.3.1, 2.3.3.5). Catalysed by citrate synthase: citZ (MUN87_05090).
- Isocitrate <=> Oxalosuccinate. Isocitrate + NADP+ <=> Oxalosuccinate + NADPH + H+ (R01899, EC 1.1.1.42). Catalysed by isocitrate dehydrogenase: icd.
- Oxalosuccinate <=> 2-Oxoglutarate. Oxalosuccinate <=> 2-Oxoglutarate + CO2 (R00268, EC 1.1.1.42). Catalysed by isocitrate dehydrogenase: icd.
- 2-Oxoglutarate <=> L-Glutamate. L-Glutamate + NADP+ + H2O <=> 2-Oxoglutarate + Ammonia + NADPH + H+ (R00248, EC 1.4.1.13, 1.4.1.4). Catalysed by glutamate dehydrogenase (NADP+): gdhA (MUN87_10665), gdhA (MUN87_10910); glutamate synthase (NADPH) large chain: gltB (MUN87_02205); glutamate synthase (NADPH) small chain: MUN87_02210, MUN87_17450.
- 5-Oxopentanoate <=> Glutarate. 5-Oxopentanoate + NAD+ + H2O <=> Glutarate + NADH + H+ (R02401, EC 1.2.1.20). Catalysed by succinate-semialdehyde dehydrogenase / glutarate-semialdehyde dehydrogenase: MUN87_19845.
- Glycine <=> L-Serine. 5,10-Methylenetetrahydrofolate + Glycine + H2O <=> Tetrahydrofolate + L-Serine (R00945, EC 2.1.2.1). Catalysed by glycine hydroxymethyltransferase: MUN87_09455.
- Hydroxypyruvate <=> D-Glycerate. D-Glycerate + NAD+ <=> Hydroxypyruvate + NADH + H+ (R01388, EC 1.1.1.26, 1.1.1.81). Catalysed by glyoxylate reductase: MUN87_08830; glyoxylate/hydroxypyruvate/2-ketogluconate reductase: MUN87_00220, MUN87_19830.
- D-Glycerate <=> 2-Phospho-D-glycerate. D-Glycerate + ATP <=> 2-Phospho-D-glycerate + ADP (R08572, EC 2.7.1.165). Catalysed by glycerate 2-kinase: MUN87_20870.
- 2-Phospho-D-glycerate <=> Phosphoenolpyruvate. 2-Phospho-D-glycerate <=> Phosphoenolpyruvate + H2O (R00658, EC 4.2.1.11). Catalysed by enolase 1/2/3: eno (MUN87_21780).
- (3S)-3-Hydroxyadipyl-CoA <=> 3-Oxoadipyl-CoA. (3S)-3-Hydroxyadipyl-CoA + NAD+ <=> 3-Oxoadipyl-CoA + NADH + H+ (R06941, EC 1.1.1.157). Catalysed by 3-hydroxybutyryl-CoA dehydrogenase: MUN87_16195.
- Acetate <=> Acetyl-CoA. ATP + Acetate + CoA <=> AMP + Diphosphate + Acetyl-CoA (R00235, EC 6.2.1.1). Catalysed by acetyl-CoA synthetase: acsA (MUN87_13765), acsA (MUN87_21735).
- 10-Formyltetrahydrofolate <=> 5,10-Methenyltetrahydrofolate. 5,10-Methenyltetrahydrofolate + H2O <=> 10-Formyltetrahydrofolate + H+ (R01655, EC 3.5.4.9). Catalysed by methylenetetrahydrofolate dehydrogenase (NADP+) / methenyltetrahydrofolate cyclohydrolase: folD (MUN87_03440).
- 5,10-Methenyltetrahydrofolate <=> 5,10-Methylenetetrahydrofolate. 5,10-Methylenetetrahydrofolate + NADP+ <=> 5,10-Methenyltetrahydrofolate + NADPH (R01220, EC 1.5.1.5). Catalysed by methylenetetrahydrofolate dehydrogenase (NADP+) / methenyltetrahydrofolate cyclohydrolase: folD.
- 5,10-Methylenetetrahydrofolate <=> 5-Methyltetrahydrofolate. 5-Methyltetrahydrofolate + NAD+ <=> 5,10-Methylenetetrahydrofolate + NADH + H+ (R07168, EC 1.5.1.54). Catalysed by methionine synthase / methylenetetrahydrofolate reductase (NADH): MUN87_10205.
- D-Galactonate <=> 2-Dehydro-3-deoxy-D-galactonate. D-Galactonate <=> 2-Dehydro-3-deoxy-D-galactonate + H2O (R03033, EC 4.2.1.6). Catalysed by galactonate dehydratase: dgoD (MUN87_10255).
- Ascorbate <=> L-Ascorbate 6-phosphate. Protein N(pi)-phospho-L-histidine + Ascorbate <=> Protein histidine + L-Ascorbate 6-phosphate (R07671, EC 2.7.1.194). Catalysed by ascorbate PTS system EIIA or EIIAB component: MUN87_12850; ascorbate PTS system EIIB component: MUN87_12840; ascorbate PTS system EIIC component: MUN87_12835.
- L-Ribulose 5-phosphate <=> D-Xylulose 5-phosphate (R05850, EC 5.1.3.4). Catalysed by L-ribulose-5-phosphate 4-epimerase: araD (MUN87_10760).
- D-Galacturonate <=> D-Tagaturonate (R01983, EC 5.3.1.12). Catalysed by glucuronate isomerase: uxaC (MUN87_10580).
- 3-Oxopropanoate <=> Acetyl-CoA. 3-Oxopropanoate + CoA + NAD+ <=> Acetyl-CoA + CO2 + NADH + H+ (R00705, EC 1.2.1.18, 1.2.1.27). Catalysed by malonate-semialdehyde dehydrogenase (acetylating) / methylmalonate-semialdehyde dehydrogenase: MUN87_17475.
- 3-Oxopropanoate <=> Acetyl-CoA. 3-Oxopropanoate + CoA + NADP+ <=> Acetyl-CoA + CO2 + NADPH + H+ (R00706, EC 1.2.1.18). Catalysed by malonate-semialdehyde dehydrogenase (acetylating) / methylmalonate-semialdehyde dehydrogenase: MUN87_17475.
- Thiosulfate <=> Tetrathionate. 2 Thiosulfate + Decylubiquinone <=> Tetrathionate + Decylubiquinol (R07177, EC 1.8.5.2). Catalysed by thiosulfate dehydrogenase (quinone) large subunit: MUN87_20975, MUN87_20980.
- (Z)-But-2-ene-1,2,3-tricarboxylate <=> (2S,3R)-3-Hydroxybutane-1,2,3-tricarboxylate. (2S,3R)-3-Hydroxybutane-1,2,3-tricarboxylate <=> (Z)-But-2-ene-1,2,3-tricarboxylate + H2O (R04425, EC 4.2.1.99). Catalysed by aconitate hydratase A / 2-methylisocitrate dehydratase: acnA.
- (S)-Malate <=> Oxaloacetate. (S)-Malate + Quinone <=> Oxaloacetate + Hydroquinone (R00361, EC 1.1.5.4). Catalysed by malate dehydrogenase (quinone): MUN87_06155.
